One subsystem of AGORA2 Ureaplasma urealyticum serovar 9 str ATCC 33175, a genome-scale metabolic model of Ureaplasma urealyticum serovar 9 str ATCC 33175, version 2.01: 4 reactions and 9 genes.

- Adenine + 5-Phospho-alpha-D-ribose 1-diphosphate => AMP + Diphosphate in the cytosol. Adenine Phosphoribosyltransferase (EC 2.4.2.7, 2.4.2.8), encoded by UUR9_RS01080 or UUR9_RS01310 or WP_004025673.1_B or WP_004025673.1_A or UUR9_RS03485 or WP_004026427.1.
- Guanine + 5-Phospho-alpha-D-ribose 1-diphosphate => GMP + Diphosphate in the cytosol. Guanine Phosphoribosyltransferase (EC 2.4.2.22, 2.4.2.7, 2.4.2.8), encoded by UUR9_RS00065.
- Hypoxanthine + 5-Phospho-alpha-D-ribose 1-diphosphate => IMP + Diphosphate in the cytosol. Hypoxanthine Phosphoribosyltransferase (Hypoxanthine) (EC 2.4.2.8), encoded by UUR9_RS00065.
- 5-Phospho-alpha-D-ribose 1-diphosphate + uracil => Diphosphate + UMP in the cytosol. uracil phosphoribosyltransferase (EC 2.4.2.9), encoded by unknown gene and (WP_004026150.1 or UUR9_RS02390).

Genes: UUR9_RS01080, UUR9_RS01310, WP_004025673.1_B, WP_004025673.1_A, UUR9_RS03485, WP_004026427.1, UUR9_RS00065, WP_004026150.1, UUR9_RS02390

Subsystem: Nucleotide salvage pathway